YH_bin_32_pep (JianfengLiu1/Biohydrogen_GEMs_iMeta): Nucleotide Salvage Pathway
Organism: an organism or community that the file does not name
78 reactions and 37 genes.
The model file names no subsystems; reactions are grouped by the subsystem or pathway that their identifiers have in BiGG, VMH, KEGG or MetaCyc, so a group may be only a fragment of its pathway.

1. Adenylate kinase (ADK1), EC 2.7.4.3
   AMP + ATP <-> 2 ADP  (cytosol)
   Genes: YH_bin_32_GM000496

2. Adentylate kinase (GTP) (ADK3), EC 2.7.4.10, 2.7.4.4
   AMP + GTP <-> ADP + GDP  (cytosol)
   Genes: YH_bin_32_GM000496 or YH_bin_32_GM001736

3. ATP amine hydrolysis (spontaneous) (ATPHs), EC 3.5.4.17, 3.5.4.18
   ATP + H2O + H+ -> ITP + Ammonium  (cytosol)
   Genes: none (spontaneous)

4. Adentylate kinase (ITP) (ADK4)
   AMP + ITP <-> ADP + IDP  (cytosol)
   Genes: YH_bin_32_GM000496

5. Nucleoside-triphosphatase (ITP) (NTP10), EC 3.6.1.5
   H2O + ITP -> H+ + IDP + Phosphate  (cytosol)
   Genes: YH_bin_32_GM001723

6. Nucleoside triphosphate pyrophosphorylase (itp) (NTPP9), EC 3.6.1.-, 3.6.1.8, 3.6.1.9
   H2O + ITP -> H+ + IMP + Diphosphate  (cytosol)
   Genes: YH_bin_32_GM001464

7. 5'-nucleotidase (IMP) (NTD11), EC 3.1.3.5, 3.1.3.99
   H2O + IMP -> Inosine + Phosphate  (cytosol)
   Genes: YH_bin_32_GM000295

8. Purine-nucleoside phosphorylase (Inosine) (PUNP5), EC 2.4.2.1, 2.4.2.15
   Inosine + Phosphate <-> Hypoxanthine + Alpha-D-Ribose 1-phosphate  (cytosol)

9. Hypoxanthine phosphoribosyltransferase (Hypoxanthine) (HXPRT), EC 2.4.2.8
   Hypoxanthine + 5-Phospho-alpha-D-ribose 1-diphosphate -> IMP + Diphosphate  (cytosol)
   Genes: YH_bin_32_GM000078 or YH_bin_32_GM000169

10. Purine-nucleoside phosphorylase (Adenosine) (PUNP1), EC 2.4.2.1
   Adenosine + Phosphate <-> Adenine + Alpha-D-Ribose 1-phosphate  (cytosol)
   Genes: YH_bin_32_GM000836

11. Pyrimidine-nucleoside phosphorylase (uracil) (PYNP2r), EC 2.4.2.2, 2.4.2.3
   Phosphate + Uridine <-> Alpha-D-Ribose 1-phosphate + Uracil  (cytosol)
   Genes: YH_bin_32_GM001625

12. Dihydrouracil dehydrogenase (NAD) (DURADx), EC 1.3.1.1
   5,6-dihydrouracil + NAD+ <-> H+ + NADH + Uracil  (cytosol)

13. Deoxyuridine phosphorylase (DURIPP), EC 2.4.2.1, 2.4.2.2, 2.4.2.3, 2.4.2.4
   Deoxyuridine + Phosphate <-> 2-Deoxy-D-ribose 1-phosphate + Uracil  (cytosol)
   Genes: YH_bin_32_GM001625

14. Thymidine phosphorylase (TMDPP), EC 2.4.2.2, 2.4.2.4
   Phosphate + Thymidine <-> 2-Deoxy-D-ribose 1-phosphate + Thymine  (cytosol)
   Genes: YH_bin_32_GM001625

15. Uracil phosphoribosyltransferase (UPPRT), EC 2.4.2.9
   5-Phospho-alpha-D-ribose 1-diphosphate + Uracil -> Diphosphate + UMP  (cytosol)
   Genes: YH_bin_32_GM000632

16. 5'-nucleotidase (UMP) (NTD2), EC 3.1.3.5
   H2O + UMP -> Phosphate + Uridine  (cytosol)
   Genes: YH_bin_32_GM000295

17. Uridine kinase  ATPUridine (URIK1), EC 2.7.1.213, 2.7.1.48
   ATP + Uridine -> ADP + H+ + UMP  (cytosol)
   Genes: YH_bin_32_GM001086 or YH_bin_32_GM002285

18. UMP kinase (UMPK), EC 2.7.4.14, 2.7.4.22, 2.7.4.4
   ATP + UMP <-> ADP + UDP  (cytosol)
   Genes: YH_bin_32_GM001287 or YH_bin_32_GM001400

19. Uridine kinase (GTP:Uridine) (URIK2), EC 2.7.1.48
   GTP + Uridine -> GDP + H+ + UMP  (cytosol)
   Genes: YH_bin_32_GM001086 or YH_bin_32_GM002285

20. Cytosine deaminase (CSND), EC 3.5.4.1
   Cytosine + H2O + H+ -> Ammonium + Uracil  (cytosol)
   Genes: YH_bin_32_GM001100

21. Cytidylate kinase (CMP) (CYTK1), EC 2.7.4.14, 2.7.4.25
   ATP + CMP <-> ADP + CDP  (cytosol)
   Genes: YH_bin_32_GM001287

22. Nucleoside-diphosphate kinase (ATP:CDP) (NDPK3), EC 2.7.4.6
   ATP + CDP <-> ADP + CTP  (cytosol)
   Genes: YH_bin_32_GM002221

23. Nucleoside-triphosphatase (CTP) (NTP5), EC 3.6.1.15, 3.6.1.5
   CTP + H2O -> CDP + H+ + Phosphate  (cytosol)
   Genes: YH_bin_32_GM000212 or YH_bin_32_GM001723

24. Pyruvate kinase(4) (PYK4), EC 2.7.1.40
   CDP + H+ + Phosphoenolpyruvate -> CTP + Pyruvate  (cytosol)
   Genes: YH_bin_32_GM001585

25. Nucleoside triphosphate pyrophosphorylase (ctp) (NTPP4), EC 3.6.1.65, 3.6.1.8, 3.6.1.9
   CTP + H2O -> CMP + H+ + Diphosphate  (cytosol)
   Genes: YH_bin_32_GM001464

26. Ribonucleoside triphosphate reductase  CTP (RNTR3), EC 1.17.4.2
   CTP + Reduced thioredoxin -> DCTP + H2O + Oxidized thioredoxin  (cytosol)
   Genes: YH_bin_32_GM002296

27. Nucleoside-diphosphate kinase (ATP:dCDP) (NDPK7), EC 2.7.4.6
   ATP + DCDP <-> ADP + DCTP  (cytosol)
   Genes: YH_bin_32_GM002221

28. Nucleoside triphosphate pyrophosphorylase (dctp) (NTPP3), EC 3.6.1.12, 3.6.1.65, 3.6.1.9
   DCTP + H2O -> DCMP + H+ + Diphosphate  (cytosol)
   Genes: YH_bin_32_GM001464

29. Cytidylate kinase (dCMP) (CYTK2), EC 2.7.4.13, 2.7.4.14, 2.7.4.25
   ATP + DCMP <-> ADP + DCDP  (cytosol)
   Genes: YH_bin_32_GM001287

30. 5'-nucleotidase (dCMP) (NTD3), EC 3.1.3.5, 3.1.3.89
   DCMP + H2O -> Deoxycytidine + Phosphate  (cytosol)
   Genes: YH_bin_32_GM000295

31. Deoxycytidine deaminase (DCYTD), EC 3.5.4.5
   Deoxycytidine + H2O + H+ -> Deoxyuridine + Ammonium  (cytosol)
   Genes: YH_bin_32_GM001784

32. Ribonucleoside-diphosphate reductase (CDP) (RNDR3), EC 1.17.4.1
   CDP + Reduced thioredoxin -> DCDP + H2O + Oxidized thioredoxin  (cytosol)
   Genes: YH_bin_32_GM000208 or YH_bin_32_GM000791

33. Diguanylate cyclase (DGUNC)
   2 GTP -> Cyclic diguanosine monophosphate + 2 Diphosphate  (cytosol)
   Genes: YH_bin_32_GM000623 or YH_bin_32_GM002228

34. GTP amine hydrolysis (spontaneous) (GTPHs)
   GTP + H2O + H+ -> Ammonium + XTP  (cytosol)
   Genes: none (spontaneous)

35. Nucleoside triphosphate pyrophosphorylase (xtp) (NTPP11), EC 3.6.1.-, 3.6.1.66
   H2O + XTP -> H+ + Diphosphate + Xanthosine 5'-phosphate  (cytosol)
   Genes: YH_bin_32_GM000211

36. 5'-nucleotidase (XMP) (NTD10), EC 3.1.3.5
   H2O + Xanthosine 5'-phosphate -> Phosphate + Xanthosine  (cytosol)
   Genes: YH_bin_32_GM000295

37. Guanine phosphoribosyltransferase (GUAPRT), EC 2.4.2.22, 2.4.2.7, 2.4.2.8
   Guanine + 5-Phospho-alpha-D-ribose 1-diphosphate -> GMP + Diphosphate  (cytosol)
   Genes: YH_bin_32_GM000078 or YH_bin_32_GM000169

38. Guanylate kinase (GMP:ATP) (GK1), EC 2.7.4.8
   ATP + GMP <-> ADP + GDP  (cytosol)
   Genes: YH_bin_32_GM001736

39. Linear diguanylate phosphodiesterase (LDGUNPD)
   5-Phosphoguanylyl(3->5)guanosine + H2O -> 2 GMP + H+  (cytosol)

40. Nucleoside-diphosphate kinase (ATP:GDP) (NDPK1), EC 2.7.4.6
   ATP + GDP <-> ADP + GTP  (cytosol)
   Genes: YH_bin_32_GM002221

41. Nucleoside-diphosphate kinase (ATP:UDP) (NDPK2), EC 2.7.4.6
   ATP + UDP <-> ADP + UTP  (cytosol)
   Genes: YH_bin_32_GM002221

42. Nucleoside triphosphate pyrophosphorylase (utp) (NTPP8), EC 3.6.1.8, 3.6.1.9
   H2O + UTP -> H+ + Diphosphate + UMP  (cytosol)
   Genes: YH_bin_32_GM001464 or YH_bin_32_GM001841

43. Ribonucleoside triphosphate reductase  UTP (RNTR4), EC 1.17.4.2
   Reduced thioredoxin + UTP -> DUTP + H2O + Oxidized thioredoxin  (cytosol)
   Genes: YH_bin_32_GM002296

44. DUTP diphosphatase (DUTPDP), EC 3.6.1.-, 3.6.1.23, 3.6.1.9
   DUTP + H2O -> DUMP + H+ + Diphosphate  (cytosol)
   Genes: YH_bin_32_GM001427

45. 5'-nucleotidase (dUMP) (NTD1), EC 3.1.3.5, 3.1.3.89
   DUMP + H2O -> Deoxyuridine + Phosphate  (cytosol)
   Genes: YH_bin_32_GM000295

46. Uridylate kinase (dUMP) (URIDK2r), EC 2.7.4.13, 2.7.4.4, 2.7.4.9
   ATP + DUMP <-> ADP + DUDP  (cytosol)
   Genes: YH_bin_32_GM001400

47. Nucleoside-diphosphate kinase (ATP:dUDP) (NDPK6), EC 2.7.4.6
   ATP + DUDP <-> ADP + DUTP  (cytosol)
   Genes: YH_bin_32_GM002221

48. Nicotinate-nucleotide adenylyltransferase (NNATr), EC 2.7.7.1, 2.7.7.18
   ATP + H+ + Nicotinate D-ribonucleotide <-> Deamino-NAD+ + Diphosphate  (cytosol)
   Genes: YH_bin_32_GM001815

49. 5'-nucleotidase (CMP) (NTD4), EC 3.1.3.5, 3.1.3.91
   CMP + H2O -> Cytidine + Phosphate  (cytosol)
   Genes: YH_bin_32_GM000295

50. Cytidine deaminase (CYTD), EC 3.5.4.5
   Cytidine + H2O + H+ -> Ammonium + Uridine  (cytosol)
   Genes: YH_bin_32_GM001784

51. ATP:cytidine 5'-phosphotransferase (CYTDK1), EC 2.7.1.213, 2.7.1.48
   ATP + Cytidine -> ADP + CMP + H+  (cytosol)
   Genes: YH_bin_32_GM001086 or YH_bin_32_GM002285

52. Cytidine kinase (GTP) (CYTDK2), EC 2.7.1.213, 2.7.1.48
   Cytidine + GTP -> CMP + GDP + H+  (cytosol)
   Genes: YH_bin_32_GM001086 or YH_bin_32_GM002285

53. 5'-nucleotidase (AMP) (NTD7), EC 3.1.3.5
   AMP + H2O -> Adenosine + Phosphate  (cytosol)
   Genes: YH_bin_32_GM000295

54. Adenosine kinase (ADNK1), EC 2.7.1.20, 2.7.1.74
   Adenosine + ATP -> ADP + AMP + H+  (cytosol)
   Genes: YH_bin_32_GM000496 or YH_bin_32_GM002237

55. Nucleoside-triphosphatase (GTP) (NTP3), EC 3.6.1.15, 3.6.1.5, 3.6.5.1, 3.6.5.2, 3.6.5.3, 3.6.5.4, 3.6.5.5, 3.6.5.6
   GTP + H2O -> GDP + H+ + Phosphate  (cytosol)
   Genes: YH_bin_32_GM000422 or YH_bin_32_GM001536 or YH_bin_32_GM001723 or YH_bin_32_GM002001 or YH_bin_32_GM002004 or (YH_bin_32_GM000375 and YH_bin_32_GM000422 and YH_bin_32_GM001803)

56. Nucleoside triphosphate pyrophosphorylase (gtp) (NTPP2), EC 3.6.1.-, 3.6.1.8, 3.6.1.9
   GTP + H2O -> GMP + H+ + Diphosphate  (cytosol)
   Genes: YH_bin_32_GM001464

57. Nucleoside triphosphate pyrophosphorylase (atp) (NTPP6), EC 3.6.1.8, 3.6.1.9
   ATP + H2O -> AMP + H+ + Diphosphate  (cytosol)
   Genes: YH_bin_32_GM001464

58. Pyruvate kinase(2) (PYK2), EC 2.7.1.40
   H+ + Phosphoenolpyruvate + UDP -> Pyruvate + UTP  (cytosol)
   Genes: YH_bin_32_GM001585

59. Pyruvate kinase(3) (PYK3), EC 2.7.1.40
   GDP + H+ + Phosphoenolpyruvate -> GTP + Pyruvate  (cytosol)
   Genes: YH_bin_32_GM001585

60. Ribonucleoside-diphosphate reductase (ADP) (RNDR1), EC 1.17.4.1
   ADP + Reduced thioredoxin -> DADP + H2O + Oxidized thioredoxin  (cytosol)
   Genes: YH_bin_32_GM000208 or YH_bin_32_GM000791

61. Deoxyadenylate kinase (DADK), EC 2.7.4.11, 2.7.4.13, 2.7.4.3
   ATP + DAMP <-> ADP + DADP  (cytosol)
   Genes: YH_bin_32_GM000496

62. Nucleoside-diphosphate kinase (ATP:dADP) (NDPK8), EC 2.7.4.6
   ATP + DADP <-> ADP + DATP  (cytosol)
   Genes: YH_bin_32_GM002221

63. Nucleoside triphosphate pyrophosphorylase (datp) (NTPP5), EC 3.6.1.19, 3.6.1.9
   DATP + H2O -> DAMP + H+ + Diphosphate  (cytosol)
   Genes: YH_bin_32_GM001464

64. 5'-nucleotidase (dAMP) (NTD6), EC 3.1.3.5, 3.1.3.89
   DAMP + H2O -> Deoxyadenosine + Phosphate  (cytosol)
   Genes: YH_bin_32_GM000295

65. Ribonucleoside-diphosphate reductase (GDP) (RNDR2), EC 1.17.4.1
   GDP + Reduced thioredoxin -> DGDP + H2O + Oxidized thioredoxin  (cytosol)
   Genes: YH_bin_32_GM000208 or YH_bin_32_GM000791

66. Deoxyguanylate kinase (dGMP:ATP) (DGK1), EC 2.7.4.12, 2.7.4.13, 2.7.4.8
   ATP + DGMP <-> ADP + DGDP  (cytosol)
   Genes: YH_bin_32_GM001736

67. Nucleoside-diphosphate kinase (ATP:dGDP) (NDPK5), EC 2.7.4.6
   ATP + DGDP <-> ADP + DGTP  (cytosol)
   Genes: YH_bin_32_GM002221

68. Nucleoside triphosphate pyrophosphorylase (dgtp) (NTPP1), EC 3.6.1.-, 3.6.1.19, 3.6.1.9
   DGTP + H2O -> DGMP + H+ + Diphosphate  (cytosol)
   Genes: YH_bin_32_GM001464

69. 5'-nucleotidase (dGMP) (NTD8), EC 3.1.3.5, 3.1.3.89
   DGMP + H2O -> Deoxyguanosine + Phosphate  (cytosol)
   Genes: YH_bin_32_GM000295

70. Nucleoside triphosphate tripolyhydrolase (NTPTP1), EC 3.1.5.1
   DGTP + H2O -> Deoxyguanosine + Inorganic triphosphate  (cytosol)
   Genes: YH_bin_32_GM002484

71. Ribonucleoside-diphosphate reductase (UDP) (RNDR4), EC 1.17.4.1
   Reduced thioredoxin + UDP -> DUDP + H2O + Oxidized thioredoxin  (cytosol)
   Genes: YH_bin_32_GM000208 or YH_bin_32_GM000791

72. Ribonucleoside triphosphate reductase  ATP (RNTR1), EC 1.17.4.2
   ATP + Reduced thioredoxin -> DATP + H2O + Oxidized thioredoxin  (cytosol)
   Genes: YH_bin_32_GM002296

73. Ribonucleoside triphosphate reductase  GTP (RNTR2), EC 1.17.4.2
   GTP + Reduced thioredoxin -> DGTP + H2O + Oxidized thioredoxin  (cytosol)
   Genes: YH_bin_32_GM002296

74. Xanthine phosphoribosyltransferase (XPPT), EC 2.4.2.22, 2.4.2.8
   5-Phospho-alpha-D-ribose 1-diphosphate + Xanthine -> Diphosphate + Xanthosine 5'-phosphate  (cytosol)
   Genes: YH_bin_32_GM000169

75. DTMP kinase (DTMPK), EC 2.7.4.12, 2.7.4.13, 2.7.4.9
   ATP + DTMP <-> ADP + DTDP  (cytosol)
   Genes: YH_bin_32_GM000387

76. Nucleoside-diphosphate kinase (ATP:dTDP) (NDPK4), EC 2.7.4.6
   ATP + DTDP <-> ADP + DTTP  (cytosol)
   Genes: YH_bin_32_GM002221

77. Nucleoside triphosphate pyrophosphorylase (dttp) (NTPP7), EC 3.6.1.19, 3.6.1.9
   DTTP + H2O -> DTMP + H+ + Diphosphate  (cytosol)
   Genes: YH_bin_32_GM001464 or YH_bin_32_GM001841

78. 5'-nucleotidase (dTMP) (NTD5), EC 3.1.3.35, 3.1.3.5, 3.1.3.89
   DTMP + H2O -> Phosphate + Thymidine  (cytosol)
   Genes: YH_bin_32_GM000295

Genes: YH_bin_32_GM000496, YH_bin_32_GM001736, YH_bin_32_GM002237, YH_bin_32_GM001100, YH_bin_32_GM001784, YH_bin_32_GM001086, YH_bin_32_GM002285, YH_bin_32_GM001287, YH_bin_32_GM000623, YH_bin_32_GM002228, YH_bin_32_GM000387, YH_bin_32_GM001625, YH_bin_32_GM001427, YH_bin_32_GM000078, YH_bin_32_GM000169, YH_bin_32_GM002221, YH_bin_32_GM001815, YH_bin_32_GM000295, YH_bin_32_GM001723, YH_bin_32_GM000422, YH_bin_32_GM001536, YH_bin_32_GM002001, YH_bin_32_GM002004, YH_bin_32_GM000375, YH_bin_32_GM001803, YH_bin_32_GM000212, YH_bin_32_GM001464, YH_bin_32_GM000211, YH_bin_32_GM001841, YH_bin_32_GM002484, YH_bin_32_GM000836, YH_bin_32_GM001585, YH_bin_32_GM000208, YH_bin_32_GM000791, YH_bin_32_GM002296, YH_bin_32_GM001400, YH_bin_32_GM000632